modelPP_Humantransferin (edkerk/pcSecYeastSpecies): Reactions with no subsystem (part 65 of 128)
Organism: Komagataella phaffii GS115
18083 reactions and 849 genes.

11492. PAS_chr2-1_0065_Post_translation_PSTA_sec_SEC61SEC63C_complex
   PAS_chr2-1_0065_translocate_2 → PAS_chr2-1_0065_translocate_3  (cytoplasm)

11493. PAS_chr2-1_0067 folding into c (PAS_chr2-1_0067_folding_c)
   PAS_chr2-1_0067_peptide → PAS_chr2-1_0067_folding  (cytoplasm)

11494. PAS_chr2-1_0067 Misfolding (PAS_chr2-1_0067_misfold_c)
   PAS_chr2-1_0067_folding → PAS_chr2-1_0067_misfolding  (cytoplasm)

11495. PAS_chr2-1_0067 Misfolding (PAS_chr2-1_0067_degradation_misfolding_c)
   PAS_chr2-1_0067_misfolding → PAS_chr2-1_0067_subunit  (cytoplasm)

11496. r_PAS_chr2-1_0067_subunit_degradation
   508 H2O + 508 ATP + PAS_chr2-1_0067_subunit → 508 H+ + 508 Phosphate + 18 L-Glutamine + 40 L-Glutamate + 508 ADP + 8 L-Methionine + 34 L-Serine + 22 L-Alanine + 19 L-Aspartate + 28 Glycine + 16 L-Asparagine + 12 L-Arginine + 2 L-Tryptophan + 15 L-Phenylalanine + 36 L-Lysine + 10 L-Tyrosine + 24 L-Threonine + 3 L-Cysteine + 40 L-Leucine + 8 L-Histidine + 24 L-Valine + 15 L-Proline + 18 L-Isoleucine  (cytoplasm)

11497. PAS_chr2-1_0072_Post_translation_PSTA_sec_RAC_complex
   PAS_chr2-1_0072_peptide → PAS_chr2-1_0072_translocate_1  (cytoplasm)

11498. PAS_chr2-1_0072_Post_translation_PSTA_sec_Ssa1_Ydj1_Snl1_complex
   H2O + ATP + PAS_chr2-1_0072_translocate_1 → H+ + Phosphate + ADP + PAS_chr2-1_0072_translocate_2  (cytoplasm)

11499. PAS_chr2-1_0072_Post_translation_PSTA_sec_SEC61SEC63C_complex
   PAS_chr2-1_0072_translocate_2 → PAS_chr2-1_0072_translocate_3  (cytoplasm)

11500. PAS_chr2-1_0093 folding into c (PAS_chr2-1_0093_folding_c)
   PAS_chr2-1_0093_peptide → PAS_chr2-1_0093_folding  (cytoplasm)

11501. PAS_chr2-1_0093 Misfolding (PAS_chr2-1_0093_misfold_c)
   PAS_chr2-1_0093_folding → PAS_chr2-1_0093_misfolding  (cytoplasm)

11502. PAS_chr2-1_0093 Misfolding (PAS_chr2-1_0093_degradation_misfolding_c)
   PAS_chr2-1_0093_misfolding → PAS_chr2-1_0093_subunit  (cytoplasm)

11503. r_PAS_chr2-1_0093_subunit_degradation
   574 H2O + 574 ATP + PAS_chr2-1_0093_subunit → 574 H+ + 574 Phosphate + 8 L-Glutamine + 29 L-Glutamate + 574 ADP + 3 L-Methionine + 33 L-Serine + 24 L-Alanine + 22 L-Aspartate + 34 Glycine + 28 L-Asparagine + 13 L-Arginine + 2 L-Tryptophan + 22 L-Phenylalanine + 36 L-Lysine + 18 L-Tyrosine + 25 L-Threonine + L-Cysteine + 40 L-Leucine + 7 L-Histidine + 26 L-Valine + 17 L-Proline + 55 L-Isoleucine  (cytoplasm)

11504. PAS_chr2-1_0101 folding into c (PAS_chr2-1_0101_folding_c)
   PAS_chr2-1_0101_peptide → PAS_chr2-1_0101_folding  (cytoplasm)

11505. PAS_chr2-1_0101 Misfolding (PAS_chr2-1_0101_misfold_c)
   PAS_chr2-1_0101_folding → PAS_chr2-1_0101_misfolding  (cytoplasm)

11506. PAS_chr2-1_0101 Misfolding (PAS_chr2-1_0101_degradation_misfolding_c)
   PAS_chr2-1_0101_misfolding → PAS_chr2-1_0101_subunit  (cytoplasm)

11507. r_PAS_chr2-1_0101_subunit_degradation
   452 H2O + 452 ATP + PAS_chr2-1_0101_subunit → 452 H+ + 452 Phosphate + 16 L-Glutamine + 20 L-Glutamate + 452 ADP + 8 L-Methionine + 28 L-Serine + 15 L-Alanine + 30 L-Aspartate + 15 Glycine + 17 L-Asparagine + 13 L-Arginine + 3 L-Tryptophan + 18 L-Phenylalanine + 31 L-Lysine + 11 L-Tyrosine + 20 L-Threonine + 5 L-Cysteine + 37 L-Leucine + 9 L-Histidine + 23 L-Valine + 6 L-Proline + 24 L-Isoleucine  (cytoplasm)

11508. PAS_chr2-1_0103 signal peptide recognition (PAS_chr2-1_0103_co_translation_TC_sec_SRPC_complex)
   PAS_chr2-1_0103_peptide → PAS_chr2-1_0103_translocate_1  (cytoplasm)

11509. PAS_chr2-1_0103 signal peptide recognition (PAS_chr2-1_0103_co_translation_TC_sec_SRC_complex)
   PAS_chr2-1_0103_translocate_1 → PAS_chr2-1_0103_translocate_2  (cytoplasm)

11510. Biding of PAS_chr2-1_0103-SRPC-SRC to the translocator SEC61C SRCPC and SRC dissociation (PAS_chr2-1_0103_co_translation_TC_sec_SEC61C_complex)
   2 H2O + 2 GTP + PAS_chr2-1_0103_translocate_2 → H+ + 2 Phosphate + 2 GDP + PAS_chr2-1_0103_translocate_3  (cytoplasm)

11511. Biding of PAS_chr2-1_0103-SRPC-SRC to the translocator SEC61C alternative SRCPC and SRC dissociation (PAS_chr2-1_0103_co_translation_TC_sec_SSH1C_complex)
   2 H2O + 2 GTP + PAS_chr2-1_0103_translocate_2 → H+ + 2 Phosphate + 2 GDP + PAS_chr2-1_0103_translocate_3  (cytoplasm)

11512. PAS_chr2-1_0107 folding into c (PAS_chr2-1_0107_folding_c)
   PAS_chr2-1_0107_peptide → PAS_chr2-1_0107_folding  (cytoplasm)

11513. PAS_chr2-1_0107 Misfolding (PAS_chr2-1_0107_misfold_c)
   PAS_chr2-1_0107_folding → PAS_chr2-1_0107_misfolding  (cytoplasm)

11514. PAS_chr2-1_0107 Misfolding (PAS_chr2-1_0107_degradation_misfolding_c)
   PAS_chr2-1_0107_misfolding → PAS_chr2-1_0107_subunit  (cytoplasm)

11515. r_PAS_chr2-1_0107_subunit_degradation
   579 H2O + 579 ATP + PAS_chr2-1_0107_subunit → 579 H+ + 579 Phosphate + 18 L-Glutamine + 34 L-Glutamate + 579 ADP + 8 L-Methionine + 32 L-Serine + 31 L-Alanine + 23 L-Aspartate + 27 Glycine + 20 L-Asparagine + 19 L-Arginine + 7 L-Tryptophan + 32 L-Phenylalanine + 30 L-Lysine + 14 L-Tyrosine + 22 L-Threonine + 8 L-Cysteine + 38 L-Leucine + 11 L-Histidine + 25 L-Valine + 23 L-Proline + 25 L-Isoleucine  (cytoplasm)

11516. PAS_chr2-1_0110 folding into c (PAS_chr2-1_0110_folding_c)
   PAS_chr2-1_0110_peptide → PAS_chr2-1_0110_folding  (cytoplasm)

11517. PAS_chr2-1_0110 Misfolding (PAS_chr2-1_0110_misfold_c)
   PAS_chr2-1_0110_folding → PAS_chr2-1_0110_misfolding  (cytoplasm)

11518. PAS_chr2-1_0110 Misfolding (PAS_chr2-1_0110_degradation_misfolding_c)
   PAS_chr2-1_0110_misfolding → PAS_chr2-1_0110_subunit  (cytoplasm)

11519. r_PAS_chr2-1_0110_subunit_degradation
   583 H2O + 583 ATP + PAS_chr2-1_0110_subunit → 583 H+ + 583 Phosphate + 15 L-Glutamine + 38 L-Glutamate + 583 ADP + 13 L-Methionine + 35 L-Serine + 22 L-Alanine + 30 L-Aspartate + 20 Glycine + 19 L-Asparagine + 28 L-Arginine + 7 L-Tryptophan + 12 L-Phenylalanine + 32 L-Lysine + 24 L-Tyrosine + 20 L-Threonine + 5 L-Cysteine + 39 L-Leucine + 7 L-Histidine + 29 L-Valine + 17 L-Proline + 38 L-Isoleucine  (cytoplasm)

11520. PAS_chr2-1_0115 folding into c (PAS_chr2-1_0115_folding_c)
   PAS_chr2-1_0115_peptide → PAS_chr2-1_0115_folding  (cytoplasm)

11521. PAS_chr2-1_0115 Misfolding (PAS_chr2-1_0115_misfold_c)
   PAS_chr2-1_0115_folding → PAS_chr2-1_0115_misfolding  (cytoplasm)

11522. PAS_chr2-1_0115 Misfolding (PAS_chr2-1_0115_degradation_misfolding_c)
   PAS_chr2-1_0115_misfolding → PAS_chr2-1_0115_subunit  (cytoplasm)

11523. r_PAS_chr2-1_0115_subunit_degradation
   705 H2O + 705 ATP + PAS_chr2-1_0115_subunit → 705 H+ + 705 Phosphate + 15 L-Glutamine + 29 L-Glutamate + 705 ADP + 8 L-Methionine + 32 L-Serine + 35 L-Alanine + 35 L-Aspartate + 35 Glycine + 19 L-Asparagine + 37 L-Arginine + 9 L-Tryptophan + 32 L-Phenylalanine + 33 L-Lysine + 23 L-Tyrosine + 29 L-Threonine + 7 L-Cysteine + 55 L-Leucine + 13 L-Histidine + 33 L-Valine + 39 L-Proline + 26 L-Isoleucine  (cytoplasm)

11524. PAS_chr2-1_0121 folding into c (PAS_chr2-1_0121_folding_c)
   PAS_chr2-1_0121_peptide → PAS_chr2-1_0121_folding  (cytoplasm)

11525. PAS_chr2-1_0121 Misfolding (PAS_chr2-1_0121_misfold_c)
   PAS_chr2-1_0121_folding → PAS_chr2-1_0121_misfolding  (cytoplasm)

11526. PAS_chr2-1_0121 Misfolding (PAS_chr2-1_0121_degradation_misfolding_c)
   PAS_chr2-1_0121_misfolding → PAS_chr2-1_0121_subunit  (cytoplasm)

11527. r_PAS_chr2-1_0121_subunit_degradation
   274 H2O + 274 ATP + PAS_chr2-1_0121_subunit → 274 H+ + 274 Phosphate + 10 L-Glutamine + 20 L-Glutamate + 274 ADP + 4 L-Methionine + 14 L-Serine + 14 L-Alanine + 8 L-Aspartate + 16 Glycine + 11 L-Asparagine + 10 L-Arginine + 2 L-Tryptophan + 4 L-Phenylalanine + 18 L-Lysine + 3 L-Tyrosine + 4 L-Threonine + L-Cysteine + 22 L-Leucine + 6 L-Histidine + 12 L-Valine + 8 L-Proline + 25 L-Isoleucine  (cytoplasm)

11528. PAS_chr2-1_0129_Post_translation_PSTA_sec_RAC_complex
   PAS_chr2-1_0129_peptide → PAS_chr2-1_0129_translocate_1  (cytoplasm)

11529. PAS_chr2-1_0129_Post_translation_PSTA_sec_Ssa1_Ydj1_Snl1_complex
   H2O + ATP + PAS_chr2-1_0129_translocate_1 → H+ + Phosphate + ADP + PAS_chr2-1_0129_translocate_2  (cytoplasm)

11530. PAS_chr2-1_0129_Post_translation_PSTA_sec_SEC61SEC63C_complex
   PAS_chr2-1_0129_translocate_2 → PAS_chr2-1_0129_translocate_3  (cytoplasm)

11531. PAS_chr2-1_0129_OG_EROG_Pmt2p_Pmt5p_Pmt1p_Pmt6p_Pmt4p_complex ER O-glycosylation (PAS_chr2-1_0129_OG_EROG_sec_Pmt2p_Pmt5p_Pmt1p_Pmt6p_Pmt4p_complex)
   Dolichyl phosphate D-mannose + PAS_chr2-1_0129 → Dolichyl phosphate + PAS_chr2-1_0129_OG_M1  (endoplasmic reticulum)

11532. PAS chr2-1 0129 OG M1 ERAD misfold sec Kar2p complex (PAS_chr2-1_0129_misfold_ERAD_sec_Kar2p_complex)
   15 ATP + 15 H2O + PAS_chr2-1_0129_OG_M1 → 15 ADP + 15 Phosphate + 15 H+ + PAS_chr2-1_0129_OG_M1_misf  (endoplasmic reticulum)

11533. PAS chr2-1 0129 OG M1 ERAD2B (PAS_chr2-1_0129_ERAD2B)
   PAS_chr2-1_0129_OG_M1_misf → PAS_chr2-1_0129_OG_M1_misf_G1  (endoplasmic reticulum)

11534. PAS_chr2-1_0129_OG_M1_ER no real function3 (PAS_chr2-1_0129_ERAD3B)
   PAS_chr2-1_0129_OG_M1_misf_G1 → PAS_chr2-1_0129_OG_M1_misf_G2  (endoplasmic reticulum)

11535. PAS_chr2-1_0129_OG_M1_ER no real function4 (PAS_chr2-1_0129_ERAD4B)
   PAS_chr2-1_0129_OG_M1_misf_G2 → PAS_chr2-1_0129_OG_M1_misf_G3  (endoplasmic reticulum)

11536. PAS chr2-1 0129 OG M1 GPImisfoldII (PAS_chr2-1_0129_ERAD5B)
   PAS_chr2-1_0129_OG_M1_misf_G3 → PAS_chr2-1_0129_OG_M1_misf_G4  (endoplasmic reticulum)

11537. PAS_chr2-1_0129_OG_M1_Survaliancecplx formation of misfoled protein_Yos9p_Hrd3p_Hrd1p_Usa1p_Der1p (PAS_chr2-1_0129_ERADL_sec_Ubc6p_Ubc7p_Yos9p_Hrd1p_Hrd3p_Der1p_Usa1p_complex)
   PAS_chr2-1_0129_OG_M1_misf_G4 → PAS_chr2-1_0129_OG_M1_misf_G5  (endoplasmic reticulum)

11538. PAS chr2-1 0129 OG M1 cycle accumulation (PAS_chr2-1_0129_cycle_accumulation)
   PAS_chr2-1_0129_OG_M1_misf → PAS_chr2-1_0129_OG_M1_misf2  (endoplasmic reticulum)

11539. PAS chr2-1 0129 OG M1 cycle accumulation sec acc kar2p complex (PAS_chr2-1_0129_cycle_accumulation_sec_acc_Kar2p_complex)
   150 ATP + 150 H2O + PAS_chr2-1_0129_OG_M1_misf2 → 150 ADP + 150 Phosphate + 150 H+ + PAS_chr2-1_0129_OG_M1_misfolding_acc  (endoplasmic reticulum)

11540. PAS_chr2-1_0129_OG_M1_COPII_TransM_ERGL1B_sec_Sec12p_Sar1p_Sec23p_Sec24p_Bet1p_Bos1p_complex Pre budding complex forming for soluble proteins (PAS_chr2-1_0129_COPII_TransM_ERGL1B_sec_Sec12p_Sar1p_Sec23p_Sec24p_Bet1p_Bos1p_complex)
   H2O + GTP + PAS_chr2-1_0129_OG_M1 → Phosphate + H+ + GDP + PAS_chr2-1_0129_OG_M1_COP_coated  (endoplasmic reticulum)

11541. PAS_chr2-1_0129_OG_M1_COPII_TransM_ERGL1B_sec_Sec12p_Sar1p_Shl23p_Lst1p_Bet1p_Bos1p_complex Pre budding complex forming for soluble proteins (PAS_chr2-1_0129_COPII_TransM_ERGL1B_sec_Sec12p_Sar1p_Shl23p_Lst1p_Bet1p_Bos1p_complex)
   H2O + GTP + PAS_chr2-1_0129_OG_M1 → Phosphate + H+ + GDP + PAS_chr2-1_0129_OG_M1_COP_coated  (endoplasmic reticulum)

11542. PAS_chr2-1_0140_Post_translation_PSTA_sec_RAC_complex
   PAS_chr2-1_0140_peptide → PAS_chr2-1_0140_translocate_1  (cytoplasm)

11543. PAS_chr2-1_0140_Post_translation_PSTA_sec_Ssa1_Ydj1_Snl1_complex
   H2O + ATP + PAS_chr2-1_0140_translocate_1 → H+ + Phosphate + ADP + PAS_chr2-1_0140_translocate_2  (cytoplasm)

11544. PAS_chr2-1_0140_Post_translation_PSTA_sec_SEC61SEC63C_complex
   PAS_chr2-1_0140_translocate_2 → PAS_chr2-1_0140_translocate_3  (cytoplasm)

11545. PAS_chr2-1_0140_OG_EROG_Pmt2p_Pmt5p_Pmt1p_Pmt6p_Pmt4p_complex ER O-glycosylation (PAS_chr2-1_0140_OG_EROG_sec_Pmt2p_Pmt5p_Pmt1p_Pmt6p_Pmt4p_complex)
   Dolichyl phosphate D-mannose + PAS_chr2-1_0140 → Dolichyl phosphate + PAS_chr2-1_0140_OG_M1  (endoplasmic reticulum)

11546. PAS chr2-1 0140 OG M1 ERAD misfold sec Kar2p complex (PAS_chr2-1_0140_misfold_ERAD_sec_Kar2p_complex)
   17 ATP + 17 H2O + PAS_chr2-1_0140_OG_M1 → 17 ADP + 17 Phosphate + 17 H+ + PAS_chr2-1_0140_OG_M1_misf  (endoplasmic reticulum)

11547. PAS chr2-1 0140 OG M1 ERAD2B (PAS_chr2-1_0140_ERAD2B)
   PAS_chr2-1_0140_OG_M1_misf → PAS_chr2-1_0140_OG_M1_misf_G1  (endoplasmic reticulum)

11548. PAS_chr2-1_0140_OG_M1_ER no real function3 (PAS_chr2-1_0140_ERAD3B)
   PAS_chr2-1_0140_OG_M1_misf_G1 → PAS_chr2-1_0140_OG_M1_misf_G2  (endoplasmic reticulum)

11549. PAS_chr2-1_0140_OG_M1_ER no real function4 (PAS_chr2-1_0140_ERAD4B)
   PAS_chr2-1_0140_OG_M1_misf_G2 → PAS_chr2-1_0140_OG_M1_misf_G3  (endoplasmic reticulum)

11550. PAS chr2-1 0140 OG M1 GPImisfoldII (PAS_chr2-1_0140_ERAD5B)
   PAS_chr2-1_0140_OG_M1_misf_G3 → PAS_chr2-1_0140_OG_M1_misf_G4  (endoplasmic reticulum)

11551. PAS chr2-1 0140 OG M1 sec Ubc6p Ubc7p Hrd1p Hrd3p Der1p complex (PAS_chr2-1_0140_ERADM_sec_Ubc6p_Ubc7p_Hrd1p_Hrd3p_Der1p_complex)
   PAS_chr2-1_0140_OG_M1_misf_G4 → PAS_chr2-1_0140_OG_M1_misf_G5  (endoplasmic reticulum)

11552. PAS chr2-1 0140 OG M1 ERADM2 sec Ubc6p Ubc7p Doa10p complex (PAS_chr2-1_0140_ERADM2_sec_Ubc6p_Ubc7p_Doa10p_complex)
   PAS_chr2-1_0140_OG_M1_misf_G4 → PAS_chr2-1_0140_OG_M1_misf_G5  (endoplasmic reticulum)

11553. PAS chr2-1 0140 OG M1 cycle accumulation (PAS_chr2-1_0140_cycle_accumulation)
   PAS_chr2-1_0140_OG_M1_misf → PAS_chr2-1_0140_OG_M1_misf2  (endoplasmic reticulum)

11554. PAS chr2-1 0140 OG M1 cycle accumulation sec acc kar2p complex (PAS_chr2-1_0140_cycle_accumulation_sec_acc_Kar2p_complex)
   170 ATP + 170 H2O + PAS_chr2-1_0140_OG_M1_misf2 → 170 ADP + 170 Phosphate + 170 H+ + PAS_chr2-1_0140_OG_M1_misfolding_acc  (endoplasmic reticulum)

11555. PAS_chr2-1_0140_OG_M1_COPII_TransM_ERGL1B_sec_Sec12p_Sar1p_Sec23p_Sec24p_Bet1p_Bos1p_complex Pre budding complex forming for soluble proteins (PAS_chr2-1_0140_COPII_TransM_ERGL1B_sec_Sec12p_Sar1p_Sec23p_Sec24p_Bet1p_Bos1p_complex)
   H2O + GTP + PAS_chr2-1_0140_OG_M1 → Phosphate + H+ + GDP + PAS_chr2-1_0140_OG_M1_COP_coated  (endoplasmic reticulum)

11556. PAS_chr2-1_0140_OG_M1_COPII_TransM_ERGL1B_sec_Sec12p_Sar1p_Shl23p_Lst1p_Bet1p_Bos1p_complex Pre budding complex forming for soluble proteins (PAS_chr2-1_0140_COPII_TransM_ERGL1B_sec_Sec12p_Sar1p_Shl23p_Lst1p_Bet1p_Bos1p_complex)
   H2O + GTP + PAS_chr2-1_0140_OG_M1 → Phosphate + H+ + GDP + PAS_chr2-1_0140_OG_M1_COP_coated  (endoplasmic reticulum)

11557. PAS_chr2-1_0158 folding into c (PAS_chr2-1_0158_folding_c)
   PAS_chr2-1_0158_peptide → PAS_chr2-1_0158_folding  (cytoplasm)

11558. PAS_chr2-1_0158 Misfolding (PAS_chr2-1_0158_misfold_c)
   PAS_chr2-1_0158_folding → PAS_chr2-1_0158_misfolding  (cytoplasm)

11559. PAS_chr2-1_0158 Misfolding (PAS_chr2-1_0158_degradation_misfolding_c)
   PAS_chr2-1_0158_misfolding → PAS_chr2-1_0158_subunit  (cytoplasm)

11560. r_PAS_chr2-1_0158_subunit_degradation
   699 H2O + 699 ATP + PAS_chr2-1_0158_subunit → 699 H+ + 699 Phosphate + 21 L-Glutamine + 38 L-Glutamate + 699 ADP + 12 L-Methionine + 40 L-Serine + 29 L-Alanine + 37 L-Aspartate + 31 Glycine + 24 L-Asparagine + 28 L-Arginine + 2 L-Tryptophan + 20 L-Phenylalanine + 35 L-Lysine + 25 L-Tyrosine + 34 L-Threonine + 3 L-Cysteine + 45 L-Leucine + 14 L-Histidine + 39 L-Valine + 28 L-Proline + 34 L-Isoleucine  (cytoplasm)

11561. PAS_chr2-1_0160 folding into c (PAS_chr2-1_0160_folding_c)
   PAS_chr2-1_0160_peptide → PAS_chr2-1_0160_folding  (cytoplasm)

11562. PAS_chr2-1_0160 Misfolding (PAS_chr2-1_0160_misfold_c)
   PAS_chr2-1_0160_folding → PAS_chr2-1_0160_misfolding  (cytoplasm)

11563. PAS_chr2-1_0160 Misfolding (PAS_chr2-1_0160_degradation_misfolding_c)
   PAS_chr2-1_0160_misfolding → PAS_chr2-1_0160_subunit  (cytoplasm)

11564. r_PAS_chr2-1_0160_subunit_degradation
   998 H2O + 998 ATP + PAS_chr2-1_0160_subunit → 998 H+ + 998 Phosphate + 27 L-Glutamine + 57 L-Glutamate + 998 ADP + 9 L-Methionine + 54 L-Serine + 69 L-Alanine + 49 L-Aspartate + 41 Glycine + 30 L-Asparagine + 34 L-Arginine + 9 L-Tryptophan + 38 L-Phenylalanine + 63 L-Lysine + 26 L-Tyrosine + 35 L-Threonine + 2 L-Cysteine + 65 L-Leucine + 12 L-Histidine + 70 L-Valine + 36 L-Proline + 43 L-Isoleucine  (cytoplasm)

11565. PAS_chr2-1_0173 folding into c (PAS_chr2-1_0173_folding_c)
   PAS_chr2-1_0173_peptide → PAS_chr2-1_0173_folding  (cytoplasm)

11566. PAS_chr2-1_0173 Misfolding (PAS_chr2-1_0173_misfold_c)
   PAS_chr2-1_0173_folding → PAS_chr2-1_0173_misfolding  (cytoplasm)

11567. PAS_chr2-1_0173 Misfolding (PAS_chr2-1_0173_degradation_misfolding_c)
   PAS_chr2-1_0173_misfolding → PAS_chr2-1_0173_subunit  (cytoplasm)

11568. r_PAS_chr2-1_0173_subunit_degradation
   1111 H2O + 1111 ATP + PAS_chr2-1_0173_subunit → 1111 H+ + 1111 Phosphate + 37 L-Glutamine + 63 L-Glutamate + 1111 ADP + 7 L-Methionine + 53 L-Serine + 48 L-Alanine + 50 L-Aspartate + 51 Glycine + 53 L-Asparagine + 35 L-Arginine + 19 L-Tryptophan + 42 L-Phenylalanine + 58 L-Lysine + 33 L-Tyrosine + 44 L-Threonine + 5 L-Cysteine + 80 L-Leucine + 19 L-Histidine + 61 L-Valine + 31 L-Proline + 67 L-Isoleucine  (cytoplasm)

11569. PAS_chr2-1_0178 folding into c (PAS_chr2-1_0178_folding_c)
   PAS_chr2-1_0178_peptide → PAS_chr2-1_0178_folding  (cytoplasm)

11570. PAS_chr2-1_0178 Misfolding (PAS_chr2-1_0178_misfold_c)
   PAS_chr2-1_0178_folding → PAS_chr2-1_0178_misfolding  (cytoplasm)

11571. PAS_chr2-1_0178 Misfolding (PAS_chr2-1_0178_degradation_misfolding_c)
   PAS_chr2-1_0178_misfolding → PAS_chr2-1_0178_subunit  (cytoplasm)

11572. r_PAS_chr2-1_0178_subunit_degradation
   1389 H2O + 1389 ATP + PAS_chr2-1_0178_subunit → 1389 H+ + 1389 Phosphate + 33 L-Glutamine + 57 L-Glutamate + 1389 ADP + 20 L-Methionine + 101 L-Serine + 57 L-Alanine + 67 L-Aspartate + 54 Glycine + 69 L-Asparagine + 51 L-Arginine + 9 L-Tryptophan + 53 L-Phenylalanine + 73 L-Lysine + 41 L-Tyrosine + 81 L-Threonine + 10 L-Cysteine + 87 L-Leucine + 24 L-Histidine + 66 L-Valine + 59 L-Proline + 58 L-Isoleucine  (cytoplasm)

11573. PAS_chr2-1_0191 folding into c (PAS_chr2-1_0191_folding_c)
   PAS_chr2-1_0191_peptide → PAS_chr2-1_0191_folding  (cytoplasm)

11574. PAS_chr2-1_0191 Misfolding (PAS_chr2-1_0191_misfold_c)
   PAS_chr2-1_0191_folding → PAS_chr2-1_0191_misfolding  (cytoplasm)

11575. PAS_chr2-1_0191 Misfolding (PAS_chr2-1_0191_degradation_misfolding_c)
   PAS_chr2-1_0191_misfolding → PAS_chr2-1_0191_subunit  (cytoplasm)

11576. r_PAS_chr2-1_0191_subunit_degradation
   582 H2O + 582 ATP + PAS_chr2-1_0191_subunit → 582 H+ + 582 Phosphate + 11 L-Glutamine + 21 L-Glutamate + 582 ADP + 8 L-Methionine + 37 L-Serine + 39 L-Alanine + 28 L-Aspartate + 36 Glycine + 26 L-Asparagine + 15 L-Arginine + 2 L-Tryptophan + 15 L-Phenylalanine + 32 L-Lysine + 27 L-Tyrosine + 25 L-Threonine + 4 L-Cysteine + 44 L-Leucine + 5 L-Histidine + 34 L-Valine + 18 L-Proline + 22 L-Isoleucine  (cytoplasm)

11577. PAS_chr2-1_0198 folding into c (PAS_chr2-1_0198_folding_c)
   PAS_chr2-1_0198_peptide → PAS_chr2-1_0198_folding  (cytoplasm)

11578. PAS_chr2-1_0198 Misfolding (PAS_chr2-1_0198_misfold_c)
   PAS_chr2-1_0198_folding → PAS_chr2-1_0198_misfolding  (cytoplasm)

11579. PAS_chr2-1_0198 Misfolding (PAS_chr2-1_0198_degradation_misfolding_c)
   PAS_chr2-1_0198_misfolding → PAS_chr2-1_0198_subunit  (cytoplasm)

11580. r_PAS_chr2-1_0198_subunit_degradation
   514 H2O + 514 ATP + PAS_chr2-1_0198_subunit → 514 H+ + 514 Phosphate + 21 L-Glutamine + 27 L-Glutamate + 514 ADP + 3 L-Methionine + 24 L-Serine + 24 L-Alanine + 26 L-Aspartate + 25 Glycine + 10 L-Asparagine + 20 L-Arginine + 6 L-Tryptophan + 21 L-Phenylalanine + 29 L-Lysine + 12 L-Tyrosine + 24 L-Threonine + 2 L-Cysteine + 35 L-Leucine + 12 L-Histidine + 32 L-Valine + 27 L-Proline + 17 L-Isoleucine  (cytoplasm)

11581. PAS_chr2-1_0199_Post_translation_PSTA_sec_RAC_complex
   PAS_chr2-1_0199_peptide → PAS_chr2-1_0199_translocate_1  (cytoplasm)

11582. PAS_chr2-1_0199_Post_translation_PSTA_sec_Ssa1_Ydj1_Snl1_complex
   H2O + ATP + PAS_chr2-1_0199_translocate_1 → H+ + Phosphate + ADP + PAS_chr2-1_0199_translocate_2  (cytoplasm)

11583. PAS_chr2-1_0199_Post_translation_PSTA_sec_SEC61SEC63C_complex
   PAS_chr2-1_0199_translocate_2 → PAS_chr2-1_0199_translocate_3  (cytoplasm)

11584. PAS_chr2-1_0202 folding into c (PAS_chr2-1_0202_folding_c)
   PAS_chr2-1_0202_peptide → PAS_chr2-1_0202_folding  (cytoplasm)

11585. PAS_chr2-1_0202 Misfolding (PAS_chr2-1_0202_misfold_c)
   PAS_chr2-1_0202_folding → PAS_chr2-1_0202_misfolding  (cytoplasm)

11586. PAS_chr2-1_0202 Misfolding (PAS_chr2-1_0202_degradation_misfolding_c)
   PAS_chr2-1_0202_misfolding → PAS_chr2-1_0202_subunit  (cytoplasm)

11587. r_PAS_chr2-1_0202_subunit_degradation
   501 H2O + 501 ATP + PAS_chr2-1_0202_subunit → 501 H+ + 501 Phosphate + 12 L-Glutamine + 28 L-Glutamate + 501 ADP + 11 L-Methionine + 42 L-Serine + 9 L-Alanine + 31 L-Aspartate + 15 Glycine + 18 L-Asparagine + 9 L-Arginine + 5 L-Tryptophan + 29 L-Phenylalanine + 28 L-Lysine + 18 L-Tyrosine + 21 L-Threonine + 5 L-Cysteine + 39 L-Leucine + 11 L-Histidine + 19 L-Valine + 15 L-Proline + 22 L-Isoleucine  (cytoplasm)

11588. PAS_chr2-1_0209 folding into c (PAS_chr2-1_0209_folding_c)
   PAS_chr2-1_0209_peptide → PAS_chr2-1_0209_folding  (cytoplasm)

11589. PAS_chr2-1_0209 Misfolding (PAS_chr2-1_0209_misfold_c)
   PAS_chr2-1_0209_folding → PAS_chr2-1_0209_misfolding  (cytoplasm)

11590. PAS_chr2-1_0209 Misfolding (PAS_chr2-1_0209_degradation_misfolding_c)
   PAS_chr2-1_0209_misfolding → PAS_chr2-1_0209_subunit  (cytoplasm)

11591. r_PAS_chr2-1_0209_subunit_degradation
   1006 H2O + 1006 ATP + PAS_chr2-1_0209_subunit → 1006 H+ + 1006 Phosphate + 32 L-Glutamine + 47 L-Glutamate + 1006 ADP + 19 L-Methionine + 68 L-Serine + 51 L-Alanine + 46 L-Aspartate + 42 Glycine + 43 L-Asparagine + 34 L-Arginine + 10 L-Tryptophan + 32 L-Phenylalanine + 50 L-Lysine + 35 L-Tyrosine + 34 L-Threonine + 13 L-Cysteine + 90 L-Leucine + 14 L-Histidine + 35 L-Valine + 27 L-Proline + 53 L-Isoleucine  (cytoplasm)

11592. PAS_chr2-1_0212_Post_translation_PSTA_sec_RAC_complex
   PAS_chr2-1_0212_peptide → PAS_chr2-1_0212_translocate_1  (cytoplasm)

11593. PAS_chr2-1_0212_Post_translation_PSTA_sec_Ssa1_Ydj1_Snl1_complex
   H2O + ATP + PAS_chr2-1_0212_translocate_1 → H+ + Phosphate + ADP + PAS_chr2-1_0212_translocate_2  (cytoplasm)

11594. PAS_chr2-1_0212_Post_translation_PSTA_sec_SEC61SEC63C_complex
   PAS_chr2-1_0212_translocate_2 → PAS_chr2-1_0212_translocate_3  (cytoplasm)

11595. PAS_chr2-1_0221 folding into c (PAS_chr2-1_0221_folding_c)
   PAS_chr2-1_0221_peptide → PAS_chr2-1_0221_folding  (cytoplasm)

11596. PAS_chr2-1_0221 Misfolding (PAS_chr2-1_0221_misfold_c)
   PAS_chr2-1_0221_folding → PAS_chr2-1_0221_misfolding  (cytoplasm)

11597. PAS_chr2-1_0221 Misfolding (PAS_chr2-1_0221_degradation_misfolding_c)
   PAS_chr2-1_0221_misfolding → PAS_chr2-1_0221_subunit  (cytoplasm)

11598. r_PAS_chr2-1_0221_subunit_degradation
   533 H2O + 533 ATP + PAS_chr2-1_0221_subunit → 533 H+ + 533 Phosphate + 9 L-Glutamine + 28 L-Glutamate + 533 ADP + 8 L-Methionine + 19 L-Serine + 32 L-Alanine + 26 L-Aspartate + 25 Glycine + 22 L-Asparagine + 11 L-Arginine + 7 L-Tryptophan + 23 L-Phenylalanine + 37 L-Lysine + 20 L-Tyrosine + 26 L-Threonine + 6 L-Cysteine + 44 L-Leucine + 8 L-Histidine + 18 L-Valine + 15 L-Proline + 27 L-Isoleucine  (cytoplasm)

11599. PAS_chr2-1_0223 folding into c (PAS_chr2-1_0223_folding_c)
   PAS_chr2-1_0223_peptide → PAS_chr2-1_0223_folding  (cytoplasm)

11600. PAS_chr2-1_0223 Misfolding (PAS_chr2-1_0223_misfold_c)
   PAS_chr2-1_0223_folding → PAS_chr2-1_0223_misfolding  (cytoplasm)

11601. PAS_chr2-1_0223 Misfolding (PAS_chr2-1_0223_degradation_misfolding_c)
   PAS_chr2-1_0223_misfolding → PAS_chr2-1_0223_subunit  (cytoplasm)

11602. r_PAS_chr2-1_0223_subunit_degradation
   93 H2O + 93 ATP + PAS_chr2-1_0223_subunit → 93 H+ + 93 Phosphate + L-Glutamine + 6 L-Glutamate + 93 ADP + 3 L-Methionine + 2 L-Serine + 2 L-Alanine + 7 L-Aspartate + 4 Glycine + L-Asparagine + 6 L-Arginine + L-Tryptophan + 3 L-Phenylalanine + 8 L-Lysine + 3 L-Tyrosine + L-Threonine + 4 L-Cysteine + 10 L-Leucine + L-Histidine + 5 L-Valine + 2 L-Proline + 3 L-Isoleucine  (cytoplasm)

11603. PAS_chr2-1_0224 folding into c (PAS_chr2-1_0224_folding_c)
   PAS_chr2-1_0224_peptide → PAS_chr2-1_0224_folding  (cytoplasm)

11604. PAS_chr2-1_0224 Misfolding (PAS_chr2-1_0224_misfold_c)
   PAS_chr2-1_0224_folding → PAS_chr2-1_0224_misfolding  (cytoplasm)

11605. PAS_chr2-1_0224 Misfolding (PAS_chr2-1_0224_degradation_misfolding_c)
   PAS_chr2-1_0224_misfolding → PAS_chr2-1_0224_subunit  (cytoplasm)

11606. r_PAS_chr2-1_0224_subunit_degradation
   422 H2O + 422 ATP + PAS_chr2-1_0224_subunit → 422 H+ + 422 Phosphate + 16 L-Glutamine + 18 L-Glutamate + 422 ADP + 6 L-Methionine + 25 L-Serine + 6 L-Alanine + 14 L-Aspartate + 13 Glycine + 25 L-Asparagine + 5 L-Arginine + L-Tryptophan + 16 L-Phenylalanine + 29 L-Lysine + 9 L-Tyrosine + 24 L-Threonine + 3 L-Cysteine + 46 L-Leucine + 9 L-Histidine + 19 L-Valine + 15 L-Proline + 27 L-Isoleucine  (cytoplasm)

11607. PAS_chr2-1_0235_Post_translation_PSTA_sec_RAC_complex
   PAS_chr2-1_0235_peptide → PAS_chr2-1_0235_translocate_1  (cytoplasm)

11608. PAS_chr2-1_0235_Post_translation_PSTA_sec_Ssa1_Ydj1_Snl1_complex
   H2O + ATP + PAS_chr2-1_0235_translocate_1 → H+ + Phosphate + ADP + PAS_chr2-1_0235_translocate_2  (cytoplasm)

11609. PAS_chr2-1_0235_Post_translation_PSTA_sec_SEC61SEC63C_complex
   PAS_chr2-1_0235_translocate_2 → PAS_chr2-1_0235_translocate_3  (cytoplasm)

11610. PAS_chr2-1_0246 folding into c (PAS_chr2-1_0246_folding_c)
   PAS_chr2-1_0246_peptide → PAS_chr2-1_0246_folding  (cytoplasm)

11611. PAS_chr2-1_0246 Misfolding (PAS_chr2-1_0246_misfold_c)
   PAS_chr2-1_0246_folding → PAS_chr2-1_0246_misfolding  (cytoplasm)

11612. PAS_chr2-1_0246 Misfolding (PAS_chr2-1_0246_degradation_misfolding_c)
   PAS_chr2-1_0246_misfolding → PAS_chr2-1_0246_subunit  (cytoplasm)

11613. r_PAS_chr2-1_0246_subunit_degradation
   501 H2O + 501 ATP + PAS_chr2-1_0246_subunit → 501 H+ + 501 Phosphate + 16 L-Glutamine + 27 L-Glutamate + 501 ADP + 3 L-Methionine + 26 L-Serine + 22 L-Alanine + 28 L-Aspartate + 14 Glycine + 23 L-Asparagine + 17 L-Arginine + 4 L-Tryptophan + 17 L-Phenylalanine + 28 L-Lysine + 16 L-Tyrosine + 23 L-Threonine + 46 L-Leucine + 7 L-Histidine + 33 L-Valine + 12 L-Proline + 25 L-Isoleucine  (cytoplasm)

11614. PAS_chr2-1_0256_Post_translation_PSTA_sec_RAC_complex
   PAS_chr2-1_0256_peptide → PAS_chr2-1_0256_translocate_1  (cytoplasm)

11615. PAS_chr2-1_0256_Post_translation_PSTA_sec_Ssa1_Ydj1_Snl1_complex
   H2O + ATP + PAS_chr2-1_0256_translocate_1 → H+ + Phosphate + ADP + PAS_chr2-1_0256_translocate_2  (cytoplasm)

11616. PAS_chr2-1_0256_Post_translation_PSTA_sec_SEC61SEC63C_complex
   PAS_chr2-1_0256_translocate_2 → PAS_chr2-1_0256_translocate_3  (cytoplasm)

11617. PAS_chr2-1_0257_Post_translation_PSTA_sec_RAC_complex
   PAS_chr2-1_0257_peptide → PAS_chr2-1_0257_translocate_1  (cytoplasm)

11618. PAS_chr2-1_0257_Post_translation_PSTA_sec_Ssa1_Ydj1_Snl1_complex
   H2O + ATP + PAS_chr2-1_0257_translocate_1 → H+ + Phosphate + ADP + PAS_chr2-1_0257_translocate_2  (cytoplasm)

11619. PAS_chr2-1_0257_Post_translation_PSTA_sec_SEC61SEC63C_complex
   PAS_chr2-1_0257_translocate_2 → PAS_chr2-1_0257_translocate_3  (cytoplasm)

11620. PAS_chr2-1_0263_Post_translation_PSTA_sec_RAC_complex
   PAS_chr2-1_0263_peptide → PAS_chr2-1_0263_translocate_1  (cytoplasm)

11621. PAS_chr2-1_0263_Post_translation_PSTA_sec_Ssa1_Ydj1_Snl1_complex
   H2O + ATP + PAS_chr2-1_0263_translocate_1 → H+ + Phosphate + ADP + PAS_chr2-1_0263_translocate_2  (cytoplasm)

11622. PAS_chr2-1_0263_Post_translation_PSTA_sec_SEC61SEC63C_complex
   PAS_chr2-1_0263_translocate_2 → PAS_chr2-1_0263_translocate_3  (cytoplasm)

11623. PAS_chr2-1_0269 folding into c (PAS_chr2-1_0269_folding_c)
   PAS_chr2-1_0269_peptide → PAS_chr2-1_0269_folding  (cytoplasm)

11624. PAS_chr2-1_0269 Misfolding (PAS_chr2-1_0269_misfold_c)
   PAS_chr2-1_0269_folding → PAS_chr2-1_0269_misfolding  (cytoplasm)

11625. PAS_chr2-1_0269 Misfolding (PAS_chr2-1_0269_degradation_misfolding_c)
   PAS_chr2-1_0269_misfolding → PAS_chr2-1_0269_subunit  (cytoplasm)

11626. r_PAS_chr2-1_0269_subunit_degradation
   652 H2O + 652 ATP + PAS_chr2-1_0269_subunit → 652 H+ + 652 Phosphate + 14 L-Glutamine + 30 L-Glutamate + 652 ADP + 8 L-Methionine + 42 L-Serine + 31 L-Alanine + 38 L-Aspartate + 25 Glycine + 25 L-Asparagine + 14 L-Arginine + 4 L-Tryptophan + 26 L-Phenylalanine + 37 L-Lysine + 20 L-Tyrosine + 42 L-Threonine + L-Cysteine + 43 L-Leucine + 8 L-Histidine + 38 L-Valine + 20 L-Proline + 37 L-Isoleucine  (cytoplasm)

11627. PAS_chr2-1_0273 folding into c (PAS_chr2-1_0273_folding_c)
   PAS_chr2-1_0273_peptide → PAS_chr2-1_0273_folding  (cytoplasm)

11628. PAS_chr2-1_0273 Misfolding (PAS_chr2-1_0273_misfold_c)
   PAS_chr2-1_0273_folding → PAS_chr2-1_0273_misfolding  (cytoplasm)

11629. PAS_chr2-1_0273 Misfolding (PAS_chr2-1_0273_degradation_misfolding_c)
   PAS_chr2-1_0273_misfolding → PAS_chr2-1_0273_subunit  (cytoplasm)

11630. r_PAS_chr2-1_0273_subunit_degradation
   393 H2O + 393 ATP + PAS_chr2-1_0273_subunit → 393 H+ + 393 Phosphate + 11 L-Glutamine + 19 L-Glutamate + 393 ADP + 7 L-Methionine + 24 L-Serine + 14 L-Alanine + 17 L-Aspartate + 20 Glycine + 18 L-Asparagine + 9 L-Arginine + 2 L-Tryptophan + 17 L-Phenylalanine + 15 L-Lysine + 12 L-Tyrosine + 16 L-Threonine + 5 L-Cysteine + 38 L-Leucine + 9 L-Histidine + 24 L-Valine + 12 L-Proline + 15 L-Isoleucine  (cytoplasm)

11631. PAS_chr2-1_0279_Post_translation_PSTA_sec_RAC_complex
   PAS_chr2-1_0279_peptide → PAS_chr2-1_0279_translocate_1  (cytoplasm)

11632. PAS_chr2-1_0279_Post_translation_PSTA_sec_Ssa1_Ydj1_Snl1_complex
   H2O + ATP + PAS_chr2-1_0279_translocate_1 → H+ + Phosphate + ADP + PAS_chr2-1_0279_translocate_2  (cytoplasm)

11633. PAS_chr2-1_0279_Post_translation_PSTA_sec_SEC61SEC63C_complex
   PAS_chr2-1_0279_translocate_2 → PAS_chr2-1_0279_translocate_3  (cytoplasm)

11634. PAS_chr2-1_0280_Post_translation_PSTA_sec_RAC_complex
   PAS_chr2-1_0280_peptide → PAS_chr2-1_0280_translocate_1  (cytoplasm)

11635. PAS_chr2-1_0280_Post_translation_PSTA_sec_Ssa1_Ydj1_Snl1_complex
   H2O + ATP + PAS_chr2-1_0280_translocate_1 → H+ + Phosphate + ADP + PAS_chr2-1_0280_translocate_2  (cytoplasm)

11636. PAS_chr2-1_0280_Post_translation_PSTA_sec_SEC61SEC63C_complex
   PAS_chr2-1_0280_translocate_2 → PAS_chr2-1_0280_translocate_3  (cytoplasm)

11637. PAS_chr2-1_0280_OG_EROG_Pmt2p_Pmt5p_Pmt1p_Pmt6p_Pmt4p_complex ER O-glycosylation (PAS_chr2-1_0280_OG_EROG_sec_Pmt2p_Pmt5p_Pmt1p_Pmt6p_Pmt4p_complex)
   Dolichyl phosphate D-mannose + PAS_chr2-1_0280 → Dolichyl phosphate + PAS_chr2-1_0280_OG_M1  (endoplasmic reticulum)

11638. PAS_chr2-1_0280_OG_M1_ERNG_NG_OSTC_complex ER N-glycosylation (PAS_chr2-1_0280_ERNG_NG_sec_OSTC_complex)
   2 (Glc)3(GlcNAc)2(Man)9(PP-Dol)1 + PAS_chr2-1_0280_OG_M1 → 2 Dolichyl phosphate + PAS_chr2-1_0280_OG_M1_G3M9  (endoplasmic reticulum)

11639. PAS_chr2-1_0280_OG_M1_ERNG_FLI_NG_Cwh41p_complex ER Glycan trimming I (PAS_chr2-1_0280_ERNG_FLI_NG_sec_Cwh41p_complex)
   2 H2O + PAS_chr2-1_0280_OG_M1_G3M9 → 2 D-Glucose + PAS_chr2-1_0280_OG_M1_G2M9  (endoplasmic reticulum)

11640. PAS_chr2-1_0280_OG_M1_ERNG_FLII_NG_Rot2p_complex ER Glycan trimming II (PAS_chr2-1_0280_ERNG_FLII_NG_sec_Rot2p_complex)
   2 H2O + PAS_chr2-1_0280_OG_M1_G2M9 → 2 D-Glucose + PAS_chr2-1_0280_OG_M1_G1M9  (endoplasmic reticulum)

11641. PAS_chr2-1_0280_OG_M1_ERNG_FLIII_NG_Rot2p_complex ER Glycan trimming III (PAS_chr2-1_0280_ERNG_FLIII_NG_sec_Rot2p_complex)
   2 H2O + PAS_chr2-1_0280_OG_M1_G1M9 → 2 D-Glucose + PAS_chr2-1_0280_OG_M1_M9  (endoplasmic reticulum)

11642. PAS_chr2-1_0280_OG_M1_ERNG_FLIV_NG_Mns1p_complex ER demanosylation I (PAS_chr2-1_0280_ERNG_FLIV_NG_sec_Mns1p_complex)
   2 H2O + PAS_chr2-1_0280_OG_M1_M9 → 2 D-Mannose + PAS_chr2-1_0280_OG_M1_M8  (endoplasmic reticulum)

11643. PAS_chr2-1_0280_OG_M1_M8_COPII_TransM_ERGL1B_sec_Sec12p_Sar1p_Sec23p_Sec24p_Bet1p_Bos1p_complex Pre budding complex forming for soluble proteins (PAS_chr2-1_0280_COPII_TransM_ERGL1B_sec_Sec12p_Sar1p_Sec23p_Sec24p_Bet1p_Bos1p_complex)
   H2O + GTP + PAS_chr2-1_0280_OG_M1_M8 → Phosphate + H+ + GDP + PAS_chr2-1_0280_OG_M1_M8_COP_coated  (endoplasmic reticulum)

11644. PAS_chr2-1_0280_OG_M1_M8_COPII_TransM_ERGL1B_sec_Sec12p_Sar1p_Shl23p_Lst1p_Bet1p_Bos1p_complex Pre budding complex forming for soluble proteins (PAS_chr2-1_0280_COPII_TransM_ERGL1B_sec_Sec12p_Sar1p_Shl23p_Lst1p_Bet1p_Bos1p_complex)
   H2O + GTP + PAS_chr2-1_0280_OG_M1_M8 → Phosphate + H+ + GDP + PAS_chr2-1_0280_OG_M1_M8_COP_coated  (endoplasmic reticulum)

11645. PAS chr2-1 0280 OG M1 M9 ERAD misfold sec Kar2p complex (PAS_chr2-1_0280_misfold_ERAD_sec_Kar2p_complex)
   37 ATP + 37 H2O + PAS_chr2-1_0280_OG_M1_M9 → 37 ADP + 37 Phosphate + 37 H+ + PAS_chr2-1_0280_OG_M1_M9_misf  (endoplasmic reticulum)

11646. PAS chr2-1 0280 OG M1 M9 ERAD2B (PAS_chr2-1_0280_ERAD2B)
   PAS_chr2-1_0280_OG_M1_M9_misf → PAS_chr2-1_0280_OG_M1_M9_misf_G1  (endoplasmic reticulum)

11647. PAS_chr2-1_0280_OG_M1_M9_ER demanosylation_s_ERAD3A_sec_Mns1p_complex (PAS_chr2-1_0280_ERAD3A_sec_Mns1p_complex)
   2 H2O + PAS_chr2-1_0280_OG_M1_M9_misf_G1 → 2 D-Mannose + PAS_chr2-1_0280_OG_M1_M9_misf_G2  (endoplasmic reticulum)

11648. PAS_chr2-1_0280_OG_M1_M9_ERNG_FL_NG_Htm1p_Pdi1P complex ER demanosylation (PAS_chr2-1_0280_ERAD4A_sec_Mnl1p_Pdi1p_complex)
   2 H2O + PAS_chr2-1_0280_OG_M1_M9_misf_G2 → 2 D-Mannose + PAS_chr2-1_0280_OG_M1_M9_misf_G3  (endoplasmic reticulum)

11649. PAS chr2-1 0280 OG M1 M9 GPImisfoldII (PAS_chr2-1_0280_ERAD5B)
   PAS_chr2-1_0280_OG_M1_M9_misf_G3 → PAS_chr2-1_0280_OG_M1_M9_misf_G4  (endoplasmic reticulum)

11650. PAS_chr2-1_0280_OG_M1_M9_Survaliancecplx formation of misfoled protein_Yos9p_Hrd3p_Hrd1p_Usa1p_Der1p (PAS_chr2-1_0280_ERADL_sec_Ubc6p_Ubc7p_Yos9p_Hrd1p_Hrd3p_Der1p_Usa1p_complex)
   PAS_chr2-1_0280_OG_M1_M9_misf_G4 → PAS_chr2-1_0280_OG_M1_M9_misf_G5  (endoplasmic reticulum)

11651. PAS chr2-1 0280 OG M1 M9 cycle accumulation (PAS_chr2-1_0280_cycle_accumulation)
   PAS_chr2-1_0280_OG_M1_M9_misf → PAS_chr2-1_0280_OG_M1_M9_misf2  (endoplasmic reticulum)

11652. PAS chr2-1 0280 OG M1 M9 cycle accumulation sec acc kar2p complex (PAS_chr2-1_0280_cycle_accumulation_sec_acc_Kar2p_complex)
   370 ATP + 370 H2O + PAS_chr2-1_0280_OG_M1_M9_misf2 → 370 ADP + 370 Phosphate + 370 H+ + PAS_chr2-1_0280_OG_M1_M9_misfolding_acc  (endoplasmic reticulum)

11653. PAS_chr2-1_0292 folding into c (PAS_chr2-1_0292_folding_c)
   PAS_chr2-1_0292_peptide → PAS_chr2-1_0292_folding  (cytoplasm)

11654. PAS_chr2-1_0292 Misfolding (PAS_chr2-1_0292_misfold_c)
   PAS_chr2-1_0292_folding → PAS_chr2-1_0292_misfolding  (cytoplasm)

11655. PAS_chr2-1_0292 Misfolding (PAS_chr2-1_0292_degradation_misfolding_c)
   PAS_chr2-1_0292_misfolding → PAS_chr2-1_0292_subunit  (cytoplasm)

11656. r_PAS_chr2-1_0292_subunit_degradation
   261 H2O + 261 ATP + PAS_chr2-1_0292_subunit → 261 H+ + 261 Phosphate + 13 L-Glutamine + 10 L-Glutamate + 261 ADP + 5 L-Methionine + 12 L-Serine + 12 L-Alanine + 9 L-Aspartate + 10 Glycine + 13 L-Asparagine + 3 L-Arginine + 2 L-Tryptophan + 7 L-Phenylalanine + 11 L-Lysine + 7 L-Tyrosine + 21 L-Threonine + 6 L-Cysteine + 14 L-Leucine + 6 L-Histidine + 15 L-Valine + 13 L-Proline + 13 L-Isoleucine  (cytoplasm)

11657. PAS_chr2-1_0303_Post_translation_PSTA_sec_RAC_complex
   PAS_chr2-1_0303_peptide → PAS_chr2-1_0303_translocate_1  (cytoplasm)

11658. PAS_chr2-1_0303_Post_translation_PSTA_sec_Ssa1_Ydj1_Snl1_complex
   H2O + ATP + PAS_chr2-1_0303_translocate_1 → H+ + Phosphate + ADP + PAS_chr2-1_0303_translocate_2  (cytoplasm)

11659. PAS_chr2-1_0303_Post_translation_PSTA_sec_SEC61SEC63C_complex
   PAS_chr2-1_0303_translocate_2 → PAS_chr2-1_0303_translocate_3  (cytoplasm)

11660. PAS_chr2-1_0307_Post_translation_PSTA_sec_RAC_complex
   PAS_chr2-1_0307_peptide → PAS_chr2-1_0307_translocate_1  (cytoplasm)

11661. PAS_chr2-1_0307_Post_translation_PSTA_sec_Ssa1_Ydj1_Snl1_complex
   H2O + ATP + PAS_chr2-1_0307_translocate_1 → H+ + Phosphate + ADP + PAS_chr2-1_0307_translocate_2  (cytoplasm)

11662. PAS_chr2-1_0307_Post_translation_PSTA_sec_SEC61SEC63C_complex
   PAS_chr2-1_0307_translocate_2 → PAS_chr2-1_0307_translocate_3  (cytoplasm)

11663. PAS_chr2-1_0307_ERNG_NG_OSTC_complex ER N-glycosylation (PAS_chr2-1_0307_ERNG_NG_sec_OSTC_complex)
   5 (Glc)3(GlcNAc)2(Man)9(PP-Dol)1 + PAS_chr2-1_0307 → 5 Dolichyl phosphate + PAS_chr2-1_0307_G3M9  (endoplasmic reticulum)

11664. PAS_chr2-1_0307_ERNG_FLI_NG_Cwh41p_complex ER Glycan trimming I (PAS_chr2-1_0307_ERNG_FLI_NG_sec_Cwh41p_complex)
   5 H2O + PAS_chr2-1_0307_G3M9 → 5 D-Glucose + PAS_chr2-1_0307_G2M9  (endoplasmic reticulum)

11665. PAS_chr2-1_0307_ERNG_FLII_NG_Rot2p_complex ER Glycan trimming II (PAS_chr2-1_0307_ERNG_FLII_NG_sec_Rot2p_complex)
   5 H2O + PAS_chr2-1_0307_G2M9 → 5 D-Glucose + PAS_chr2-1_0307_G1M9  (endoplasmic reticulum)

11666. PAS_chr2-1_0307_ERNG_FLIII_NG_Rot2p_complex ER Glycan trimming III (PAS_chr2-1_0307_ERNG_FLIII_NG_sec_Rot2p_complex)
   5 H2O + PAS_chr2-1_0307_G1M9 → 5 D-Glucose + PAS_chr2-1_0307_M9  (endoplasmic reticulum)

11667. PAS_chr2-1_0307_ERNG_FLIV_NG_Mns1p_complex ER demanosylation I (PAS_chr2-1_0307_ERNG_FLIV_NG_sec_Mns1p_complex)
   5 H2O + PAS_chr2-1_0307_M9 → 5 D-Mannose + PAS_chr2-1_0307_M8  (endoplasmic reticulum)

11668. PAS_chr2-1_0307_M8_s_COPII_normal_ERGL1A_sec_Sec12p_Sar1p_Sec23p_Sec24p_Erv29p_Bet1p_Bos1p_complex Pre budding complex forming for soluble proteins (PAS_chr2-1_0307_COPII_normal_ERGL1A_sec_Sec12p_Sar1p_Sec23p_Sec24p_Erv29p_Bet1p_Bos1p_complex)
   H2O + GTP + PAS_chr2-1_0307_M8 → Phosphate + H+ + GDP + PAS_chr2-1_0307_M8_COP_coated  (endoplasmic reticulum)

11669. PAS_chr2-1_0307_M8_s_COPII_normal_ERGL1A_sec_Sec12p_Sar1p_Shl23p_Lst1p_Erv29p_Bet1p_Bos1p_complex Pre budding complex forming for soluble proteins (PAS_chr2-1_0307_COPII_normal_ERGL1A_sec_Sec12p_Sar1p_Shl23p_Lst1p_Erv29p_Bet1p_Bos1p_complex)
   H2O + GTP + PAS_chr2-1_0307_M8 → Phosphate + H+ + GDP + PAS_chr2-1_0307_M8_COP_coated  (endoplasmic reticulum)

11670. PAS chr2-1 0307 M9 ERAD misfold sec Kar2p complex (PAS_chr2-1_0307_misfold_ERAD_sec_Kar2p_complex)
   20 ATP + 20 H2O + PAS_chr2-1_0307_M9 → 20 ADP + 20 Phosphate + 20 H+ + PAS_chr2-1_0307_M9_misf  (endoplasmic reticulum)

11671. PAS chr2-1 0307 M9 ERAD2B (PAS_chr2-1_0307_ERAD2B)
   PAS_chr2-1_0307_M9_misf → PAS_chr2-1_0307_M9_misf_G1  (endoplasmic reticulum)

11672. PAS_chr2-1_0307_M9_ER demanosylation_s_ERAD3A_sec_Mns1p_complex (PAS_chr2-1_0307_ERAD3A_sec_Mns1p_complex)
   5 H2O + PAS_chr2-1_0307_M9_misf_G1 → 5 D-Mannose + PAS_chr2-1_0307_M9_misf_G2  (endoplasmic reticulum)